L-arabinose degradation I in an organism or community that the file does not name
Subsystem of output_orthofinder_from_HS (PaulineGHG/aucomana), a genome-scale metabolic model of an organism or community that the file does not name. It holds 3 reactions and 5 genes.

- L-Arabinose <=> L-ribulose in the cytosol. L-arabinose isomerase, encoded by LF82_0105.
- L-ribulose + ATP => H+ + L-ribulose 5-phosphate + ADP in the cytosol. L-ribulokinase, encoded by LF82_0106.
- L-ribulose 5-phosphate <=> D-xylulose 5-phosphate in the cytosol. L-ribulose-5-phosphate 4-epimerase, encoded by (LF82_2377) or (LF82_2127) or (LF82_0108).